inosine 5'-phosphate degradation in an organism or community that the file does not name
Subsystem of output_pathwaytools_CFT073 (PaulineGHG/aucomana), a genome-scale metabolic model of an organism or community that the file does not name. It holds 3 reactions and 6 genes.

1. Inosine-5'-monophosphate dehydrogenase
   NAD+ + IMP + H2O ⇌ XMP + NADH + H+  (cytosol)
   Genes: c3027

2. Purine nucleoside phosphorylase
   xanthosine + phosphate → xanthine + α-D-ribose-1-phosphate  (cytosol)
   Genes: (c2940) or (c5468)

3. Xanthine dehydrogenase
   xanthine + H2O + NAD+ ⇌ urate + NADH + H+  (cytosol)
   Genes: (c3446) or (c3444) or (c3445)

Genes: c3027, c3446, c3444, c3445, c2940, c5468